One subsystem of al2.chip9-batch8.240401_constrained (YahyaFarooqi/AntiGEM), a genome-scale metabolic model of Bacillus subtilis subsp. subtilis str. 168: 29 reactions and 21 genes.
The model file names no subsystems; reactions are grouped by the subsystem or pathway that their identifiers have in BiGG, VMH, KEGG or MetaCyc, so a group may be only a fragment of its pathway.

1. Adenosine kinase, EC 2.7.1.74, 2.7.1.20
   Adenosine + ATP → ADP + AMP + H+  (cytosol)
   Genes: dck Closed in the default model.

2. Adenylate kinase, EC 2.7.4.3
   AMP + ATP → 2 ADP  (cytosol)
   Genes: adk

3. Deoxyadenylate kinase, EC 2.7.4.11, 2.7.4.13, 2.7.4.3
   ATP + DAMP → ADP + DADP  (cytosol)
   Genes: adk Closed in the default model.

4. Nucleoside-diphosphate kinase (ATP:dADP), EC 2.7.4.6
   ATP + DADP → ADP + DATP  (cytosol)
   Genes: ndk

5. ATP:cytidine 5'-phosphotransferase, EC 2.7.1.48, 2.7.1.213
   ATP + Cytidine → ADP + CMP + H+  (cytosol)
   Genes: udk

6. Cytidylate kinase (CMP), EC 2.7.4.25, 2.7.4.14
   ATP + CMP → ADP + CDP  (cytosol)
   Genes: cmk

7. Nucleoside-diphosphate kinase (ATP:CDP), EC 2.7.4.6
   ATP + CDP → ADP + CTP  (cytosol)
   Genes: ndk

8. Ribonucleoside-diphosphate reductase (CDP), EC 1.17.4.1
   CDP + Reduced thioredoxin → DCDP + H2O + Oxidized thioredoxin  (cytosol)
   Genes: nrdE and nrdF and nrdI

9. Nucleoside-diphosphate kinase (ATP:dCDP), EC 2.7.4.6
   ATP + DCDP → ADP + DCTP  (cytosol)
   Genes: ndk

10. Deoxyguanylate kinase (dGMP:ATP), EC 2.7.4.13, 2.7.4.12, 2.7.4.8
   ATP + DGMP → ADP + DGDP  (cytosol)
   Genes: gmk

11. Nucleoside-diphosphate kinase (ATP:dGDP), EC 2.7.4.6
   ATP + DGDP → ADP + DGTP  (cytosol)
   Genes: ndk

12. Guanylate kinase (GMP:ATP), EC 2.7.4.8
   ATP + GMP → ADP + GDP  (cytosol)
   Genes: gmk

13. Deoxyuridine kinase (ATP:Deoxyuridine), EC 2.7.1.145, 2.7.1.21
   ATP + Deoxyuridine → ADP + DUMP + H+  (cytosol)
   Genes: tdk Closed in the default model.

14. Thymidylate synthase, EC 2.1.1.45
   DUMP + 5,10-Methylenetetrahydrofolate → 7,8-Dihydrofolate + DTMP  (cytosol)
   Genes: thyA or thyB

15. DTMP kinase, EC 2.7.4.13, 2.7.4.12, 2.7.4.9
   ATP + DTMP → ADP + DTDP  (cytosol)
   Genes: tmk

16. Nucleoside-diphosphate kinase (ATP:dTDP), EC 2.7.4.6
   ATP + DTDP → ADP + DTTP  (cytosol)
   Genes: ndk

17. 5'-nucleotidase (dTMP), EC 3.1.3.35, 3.1.3.89, 3.1.3.5
   DTMP + H2O → Phosphate + Thymidine  (cytosol)
   Genes: yfkN

18. Thymidine phosphorylase, EC 2.4.2.4, 2.4.2.2
   Phosphate + Thymidine → 2-Deoxy-D-ribose 1-phosphate + Thymine  (cytosol)
   Genes: pdp

19. Purine-nucleoside phosphorylase (Deoxyguanosine), EC 2.4.2.1, 2.4.2.4
   2-Deoxy-D-ribose 1-phosphate + Guanine → Deoxyguanosine + Phosphate  (cytosol)
   Genes: deoD or pupG

20. Guanine phosphoribosyltransferase, EC 2.4.2.8, 2.4.2.7, 2.4.2.22
   GMP + Diphosphate → Guanine + 5-Phospho-alpha-D-ribose 1-diphosphate  (cytosol)
   Genes: hprT

21. Hypoxanthine phosphoribosyltransferase (Hypoxanthine), EC 2.4.2.8
   Hypoxanthine + 5-Phospho-alpha-D-ribose 1-diphosphate → IMP + Diphosphate  (cytosol)
   Genes: hprT Closed in the default model.

22. Xanthine phosphoribosyltransferase, EC 2.4.2.8, 2.4.2.22
   5-Phospho-alpha-D-ribose 1-diphosphate + Xanthine → Diphosphate + Xanthosine 5'-phosphate  (cytosol)
   Genes: xpt Closed in the default model.

23. Nucleoside-diphosphate kinase (ATP:GDP), EC 2.7.4.6
   ATP + GDP → ADP + GTP  (cytosol)
   Genes: ndk

24. Nucleoside-diphosphate kinase (ATP:UDP), EC 2.7.4.6
   ATP + UDP → ADP + UTP  (cytosol)
   Genes: ndk

25. Nicotinate-nucleotide adenylyltransferase, EC 2.7.7.18, 2.7.7.1
   ATP + H+ + Nicotinate D-ribonucleotide → Deamino-NAD+ + Diphosphate  (cytosol)
   Genes: nadD

26. Ribonucleoside-diphosphate reductase (UDP), EC 1.17.4.1
   Reduced thioredoxin + UDP → DUDP + H2O + Oxidized thioredoxin  (cytosol)
   Genes: nrdE and nrdF and nrdI

27. Uridine kinase  ATPUridine, EC 2.7.1.48, 2.7.1.213
   ATP + Uridine → ADP + H+ + UMP  (cytosol)
   Genes: udk Closed in the default model.

28. UMP kinase, EC 2.7.4.4, 2.7.4.22, 2.7.4.14
   ATP + UMP → ADP + UDP  (cytosol)
   Genes: cmk or pyrH

29. Ribonucleoside-diphosphate reductase (ADP), EC 1.17.4.1
   ADP + Reduced thioredoxin → DADP + H2O + Oxidized thioredoxin  (cytosol)
   Genes: nrdE and nrdF and nrdI

Subsystem: Nucleotide Salvage Pathway